TparvaMuguga (maureencarey/paradigm): Fatty acid synthesis
Organism: an organism or community that the file does not name
30 reactions and 3 genes.
The model file names no subsystems; reactions are grouped by the subsystem or pathway that their identifiers have in BiGG, VMH, KEGG or MetaCyc, so a group may be only a fragment of its pathway.

reaction | equation | compartment | EC | gene rule | PMID
KAS1: B-ketoacyl synthetase (Iso-C14:0) | 14 H+ + Isobutyryl-CoA + 5 Malonyl CoA C24H33N7O19P3S + 10 NADPH -> 5 CO2 + 6 CoA + Fatty acid (Iso-C14:0) + 4 H2O + 10 NADP+ | cytosol | 2.3.1.41 | TP04_0605-t26_1-p1 | -
KAS3: B-ketoacyl synthetase (Iso-C15:0) | 14 H+ + Isovaleryl-CoA + 5 Malonyl CoA C24H33N7O19P3S + 10 NADPH -> 5 CO2 + 6 CoA + Fatty acid (Iso-C15:0) + 4 H2O + 10 NADP+ | cytosol | 2.3.1.41 | TP04_0605-t26_1-p1 | -
KAS5: B-ketoacyl synthetase (Iso-C16:1) | 16 H+ + Isobutyryl-CoA + 6 Malonyl CoA C24H33N7O19P3S + 11 NADPH -> 6 CO2 + 7 CoA + Fatty acid (Iso-C16:1) + 5 H2O + 11 NADP+ | cytosol | 2.3.1.41 | TP04_0605-t26_1-p1 | -
KAS6: B-ketoacyl synthetase (Iso-C16:0) | 17 H+ + Isobutyryl-CoA + 6 Malonyl CoA C24H33N7O19P3S + 12 NADPH -> 6 CO2 + 7 CoA + Fatty acid (iso-C16:0) + 5 H2O + 12 NADP+ | cytosol | 2.3.1.41 | TP04_0605-t26_1-p1 | -
KAS7: B-ketoacyl synthetase (n-C16:1) | Acetyl-CoA + 19 H+ + 7 Malonyl CoA C24H33N7O19P3S + 13 NADPH -> 7 CO2 + 8 CoA + 6 H2O + Hexadecenoate (n-C16:1) + 13 NADP+ | cytosol | - | TP04_0605-t26_1-p1 | -
C100SN: Fatty acid biosynthesis (n-C10:0) | Acetoacetyl-ACP + 11 H+ + 3 Malonyl-[acyl-carrier protein] + 8 NADPH -> 3 Acyl carrier protein + 3 CO2 + Decanoyl-ACP (n-C10:0ACP) + 4 H2O + 8 NADP+ | cytosol | - | TP04_0606-t26_1-p1 | -
FASC120ACP: Fatty acid biosynthesis (n-C12:0) | Decanoyl-ACP (n-C10:0ACP) + 3 H+ + Malonyl-[acyl-carrier protein] + 2 NADPH -> Acyl carrier protein + CO2 + Dodecanoyl-ACP (n-C12:0ACP) + H2O + 2 NADP+ | cytosol | - | TP04_0606-t26_1-p1 | -
FASC141ACP: Fatty acid biosynthesis (n-C14:1) | Dodecanoyl-ACP (n-C12:0ACP) + 2 H+ + Malonyl-[acyl-carrier protein] + NADPH -> Acyl carrier protein + CO2 + H2O + NADP+ + Cis-tetradec-7-enoyl-[acyl-carrier protein] (n-C14:1) | cytosol | - | TP04_0606-t26_1-p1 | -
FASC140ACP: Fatty acid biosynthesis (n-C14:0) | Dodecanoyl-ACP (n-C12:0ACP) + 3 H+ + Malonyl-[acyl-carrier protein] + 2 NADPH -> Acyl carrier protein + CO2 + H2O + Myristoyl-ACP (n-C14:0ACP) + 2 NADP+ | cytosol | - | TP04_0606-t26_1-p1 | -
FASC160ACP: Fatty acid biosynthesis (n-C16:0) | 3 H+ + Malonyl-[acyl-carrier protein] + Myristoyl-ACP (n-C14:0ACP) + 2 NADPH -> Acyl carrier protein + CO2 + H2O + 2 NADP+ + Palmitoyl-ACP (n-C16:0ACP) | cytosol | - | TP04_0606-t26_1-p1 | -
KAS_HP2: 3-hydroxy-octadecanoyl-ACP synthesis | 2 H+ + Malonyl-[acyl-carrier protein] + NADPH + Palmitoyl-ACP (n-C16:0ACP) -> (R)-3-Hydroxyoctadecanoyl-[acyl-carrier protein] + Acyl carrier protein + CO2 + NADP+ | cytosol | - | TP04_0606-t26_1-p1 | -
FASC181ACP: Fatty acid biosynthesis (n-C18:1) | 2 H+ + Malonyl-[acyl-carrier protein] + NADPH + Palmitoyl-ACP (n-C16:0ACP) -> Acyl carrier protein + CO2 + H2O + NADP+ + Cis-octadec-11-enoyl-[acyl-carrier protein] (n-C18:1) | cytosol | - | TP04_0606-t26_1-p1 | -
FASC180ACP: Fatty acid biosynthesis (n-C18:0) | 3 H+ + Malonyl-[acyl-carrier protein] + 2 NADPH + Palmitoyl-ACP (n-C16:0ACP) -> Acyl carrier protein + CO2 + H2O + 2 NADP+ + Octadecanoyl-ACP (n-C18:0ACP) | cytosol | - | TP04_0606-t26_1-p1 | -
FASC200ACP: Fatty acid biosynthesis (n-C20:0) | 3 H+ + Malonyl-[acyl-carrier protein] + 2 NADPH + Octadecanoyl-ACP (n-C18:0ACP) -> Acyl carrier protein + Eicosanoyl-ACP (n-C20:0) + CO2 + H2O + 2 NADP+ | cytosol | - | TP04_0606-t26_1-p1 | -
FASC220ACP: Fatty acid biosynthesis (n-C22:0) | Eicosanoyl-ACP (n-C20:0) + 3 H+ + Malonyl-[acyl-carrier protein] + 2 NADPH -> Acyl carrier protein + Docosanoyl-ACP (n-C22:0) + CO2 + H2O + 2 NADP+ | cytosol | - | TP04_0606-t26_1-p1 | -
FASC240ACP: Fatty acid biosynthesis (n-C24:0) | Docosanoyl-ACP (n-C22:0) + 3 H+ + Malonyl-[acyl-carrier protein] + 2 NADPH -> Acyl carrier protein + CO2 + H2O + Tetracosanoyl-ACP (n-C24:0) + 2 NADP+ | cytosol | - | TP04_0606-t26_1-p1 | -
FASC221ACP: Fatty acid biosynthesis (n-C22:1) | Eicosanoyl-ACP (n-C20:0) + 2 H+ + Malonyl-[acyl-carrier protein] + NADPH -> Acyl carrier protein + Dosa-11-enoyl-ACP (n-C20:1) + CO2 + H2O + NADP+ | cytosol | - | TP04_0606-t26_1-p1 | -
FASC201ACP: Fatty acid biosynthesis (n-C20:1) | 2 H+ + Malonyl-[acyl-carrier protein] + NADPH + Octadecanoyl-ACP (n-C18:0ACP) -> Acyl carrier protein + Cis-eicosa-11-enoyl-[acyl-carrier protein] (n-C20:1) + CO2 + H2O + NADP+ | cytosol | - | TP04_0606-t26_1-p1 | -
FASC182ACP: Fatty acid biosynthesis (n-C18:2) | H+ + Malonyl-[acyl-carrier protein] + Palmitoyl-ACP (n-C16:0ACP) -> Acyl carrier protein + CO2 + H2O + Octadecynoyl ACP n C182ACP | cytosol | - | TP04_0606-t26_1-p1 | -
FASC161ACP: Fatty acid biosynthesis (n-C16:1) | 2 H+ + Malonyl-[acyl-carrier protein] + Myristoyl-ACP (n-C14:0ACP) + NADPH -> Acyl carrier protein + CO2 + H2O + Cis-hexadec-9-enoyl-[acyl-carrier protein] (n-C16:1) + NADP+ | cytosol | - | TP04_0606-t26_1-p1 | -
KAS_HP: 3-hydroxy-palmetoyl-ACP synthesis | 2 H+ + Malonyl-[acyl-carrier protein] + Myristoyl-ACP (n-C14:0ACP) + NADPH -> R-3-hydroxypalmitoyl-[acyl-carrier protein] + Acyl carrier protein + CO2 + NADP+ | cytosol | - | TP04_0606-t26_1-p1 | -
KAS10: B-ketoacyl synthetase (Anteiso-C17:1) | 2-Methylbutanoyl-CoA + 16 H+ + 6 Malonyl CoA C24H33N7O19P3S + 11 NADPH -> 6 CO2 + 7 CoA + Fatty acid (Anteiso-C17:1) + 5 H2O + 11 NADP+ | cytosol | 2.3.1.41 | TP04_0605-t26_1-p1 | -
KAS11: B-ketoacyl synthetase (Iso-C17:0) | 17 H+ + Isovaleryl-CoA + 6 Malonyl CoA C24H33N7O19P3S + 12 NADPH -> 6 CO2 + 7 CoA + Fatty acid (Iso-C17:0) + 5 H2O + 12 NADP+ | cytosol | 2.3.1.41 | TP04_0605-t26_1-p1 | -
KAS13: B-ketoacyl synthetase (octadecanoate) | Acetyl-CoA + 23 H+ + 8 Malonyl CoA C24H33N7O19P3S + 16 NADPH -> 8 CO2 + 9 CoA + 7 H2O + 16 NADP+ + Octadecanoate (n-C18:0) | cytosol | 2.3.1.41 | TP04_0605-t26_1-p1 | -
KAS17: B-ketoacyl synthetase (n-C18:1) | Acetyl-CoA + 22 H+ + 8 Malonyl CoA C24H33N7O19P3S + 15 NADPH -> 8 CO2 + 9 CoA + 7 H2O + 15 NADP+ + Octadecenoate (n-C18:1) | cytosol | - | TP04_0605-t26_1-p1 | -
KAS4: B-ketoacyl synthetase (Anteiso-C15:0) | 2-Methylbutanoyl-CoA + 14 H+ + 5 Malonyl CoA C24H33N7O19P3S + 10 NADPH -> 5 CO2 + 6 CoA + Fatty acid (Anteiso-C15:0) + 4 H2O + 10 NADP+ | cytosol | 2.3.1.41 | TP04_0605-t26_1-p1 | -
ECOAR: Trans-2-enoyl-CoA reductase (18:0) (NADPH) | H+ + NADPH + Trans-Octadec-2-enoyl-CoA -> NADP+ + Stearoyl-CoA (n-C18:0CoA) | cytosol | 1.3.1.93, 1.3.1.38 | TP03_0656-t26_1-p1 | -
KAS12: B-ketoacyl synthetase (Anteiso-C17:0) | 2-Methylbutanoyl-CoA + 17 H+ + 6 Malonyl CoA C24H33N7O19P3S + 12 NADPH -> 6 CO2 + 7 CoA + Fatty acid (Anteiso-C17:0) + 5 H2O + 12 NADP+ | cytosol | 2.3.1.41 | TP04_0605-t26_1-p1 | -
KAS9: B-ketoacyl synthetase (Iso-C17:1) | 16 H+ + Isovaleryl-CoA + 6 Malonyl CoA C24H33N7O19P3S + 11 NADPH -> 6 CO2 + 7 CoA + Fatty acid (Iso-C17:1) + 5 H2O + 11 NADP+ | cytosol | 2.3.1.41 | TP04_0605-t26_1-p1 | -
HMR_0180: Butyrate Coenzyme A Ligase | ATP + CoA + Decanoate (n-C10:0) -> AMP + Decanoyl-CoA (n-C10:0CoA) + Diphosphate | cytosol | - | - | -